One subsystem of L_rhamnosus_GG (BioSystemsUM/lab_models), a genome-scale metabolic model of an organism or community that the file does not name: 6 reactions and 11 genes.
The model file names no subsystems; reactions are grouped by the subsystem or pathway that their identifiers have in BiGG, VMH, KEGG or MetaCyc, so a group may be only a fragment of its pathway.

- H+ + Oxaloacetate -> CO2 + Pyruvate in the cytoplasm. Oxaloacetate decarboxylase (EC 1.1.1.38, 1.1.1.40, 4.1.1.3), encoded by LG00726 or LG02910.
- O2 + Phosphate + Pyruvate -> Acetyl phosphate + CO2 + Hydrogen peroxide in the cytoplasm. Pyruvate oxidase, encoded by LG00525 or LG01836 or LG02145.
- Acetyl-CoA + Phosphate <-> Acetyl phosphate + CoA in the cytoplasm. Phosphotransacetylase (EC 2.3.1.8), encoded by LG00959.
- CoA + Pyruvate -> Acetyl-CoA + Formate in the cytoplasm. Pyruvate formate lyase (EC 2.3.1.54), encoded by LG01357.
- L-Lactate + O2 -> Acetate + CO2 + H2O in the cytoplasm. LO (EC 1.13.12.4), encoded by LG00707 or LG01127 or LG00167.
- Ethanol + NAD+ <-> Acetaldehyde + H+ + NADH in the cytoplasm. Alcohol dehydrogenase (ethanol) (EC 1.1.1.1, 1.1.1.71), encoded by LG01228.

Subsystem: Pyruvate metabolism